One subsystem of blankName (saracardoso/Metabolic_Models), a genome-scale metabolic model of Homo sapiens: 3 reactions and 3 genes.

1. Heme Oxygenase 1, EC 1.14.99.3
   5 H+ + heme + 3 NADPH + 3 O2 → biliverdin + CO + Fe2+ + 3 H2O + 3 NADP+  (cytosol)
   Genes: HMOX1 or HMOX2
   Evidence: PMID 16356137
   MetaNetX MNXR100681

2. Bilirubin Di-Glucuronide Production
   bilirubin-monoglucuronoside + UDP-glucuronate → bilirubin-bisglucuronoside + UDP  (endoplasmic reticulum)
   Genes: UGT1A8
   Evidence: PMID 6806320, 19880533 Closed in the default model.

3. UDP-Glucuronosyltransferase 1-10 Precursor, Cytosol
   bilirubin + UDP-glucuronate → bilirubin-monoglucuronoside + UDP  (cytosol)
   Evidence: PMID 21749716 Closed in the default model.

Subsystem: Heme degradation